Inositol phosphate metabolism in an organism or community that the file does not name
Subsystem of SRR9222047.asm1 (Gibbons-Lab/2021_microbiome_course_data), a genome-scale metabolic model of an organism or community that the file does not name. It holds 3 reactions and 2 genes.
The model file names no subsystems; reactions are grouped by the subsystem or pathway that their identifiers have in BiGG, VMH, KEGG or MetaCyc, so a group may be only a fragment of its pathway.

reaction | equation | compartment | EC | gene rule | PMID
MI1PS: Myo Inositol 1 phosphate synthase | D-Glucose 6-phosphate => 1D-myo-Inositol 1-phosphate | cytosol | 5.5.1.4 | k141_7_85 | -
MI3PS: 1D-myo-inositol-3-phosphate lyase (isomerizing) | D-Glucose 6-phosphate <=> 1D-myo-Inositol 3-phosphate | cytosol | 5.5.1.4 | - | -
MI3PP: 1D-myo-Inositol 3-phosphate phosphohydrolase | H2O + 1D-myo-Inositol 3-phosphate => Myo-Inositol + Phosphate | cytosol | 3.1.3.25 | k141_7_139 | -

Genes: k141_7_85, k141_7_139